L-tyrosine degradation I in an organism or community that the file does not name
Subsystem of GCA_000026225.1 (dienerlab/2026_strain_course), a genome-scale metabolic model of an organism or community that the file does not name. It holds 13 reactions and 4 genes.

1. 4-fumarylacetoacetate fumarylhydrolase (rxn00993_c0), EC 3.7.1.2
   H2O + Fumarylacetoacetate -> H+ + Fumarate + Acetoacetate  (cytosol)
   Genes: CU928158_2_1675

2. methionine aminotransferase (rxn11208_c0), EC 2.6.1.1, 2.6.1.57, 2.6.1.5, 2.6.1.27
   L-Tyrosine + 4-methylthio 2-oxobutyrate <-> L-Methionine + p-hydroxyphenylpyruvate  (cytosol)
   Genes: CU928158_2_3919 or CU928158_2_997

3. 2-keto-4-methylthiobutyrate transamination (rxn05108_c0), EC 2.6.1.1, 2.6.1.57, 2.6.1.27
   L-Glutamate + 4-methylthio 2-oxobutyrate <-> 2-Oxoglutarate + L-Methionine  (cytosol)
   Genes: CU928158_2_3543 or CU928158_2_3919 or CU928158_2_997

4. L-Aspartate:2-oxoglutarate aminotransferase (rxn00260_c0), EC 2.6.1.1, 2.6.1.57, 2.6.1.27
   2-Oxoglutarate + L-Aspartate <-> L-Glutamate + Oxaloacetate  (cytosol)
   Genes: CU928158_2_3543 or CU928158_2_3919 or CU928158_2_997

5. L-Tryptophan:2-oxoglutarate aminotransferase (rxn00483_c0), EC 2.6.1.1, 2.6.1.57, 2.6.1.27
   2-Oxoglutarate + L-Tryptophan <-> L-Glutamate + Indolepyruvate  (cytosol)
   Genes: CU928158_2_3543 or CU928158_2_3919 or CU928158_2_997

6. L-Phenylalanine:2-oxoglutarate aminotransferase (rxn00493_c0), EC 2.6.1.1, 2.6.1.57, 2.6.1.27
   2-Oxoglutarate + L-Phenylalanine <-> L-Glutamate + Phenylpyruvate  (cytosol)
   Genes: CU928158_2_3543 or CU928158_2_3919 or CU928158_2_997

7. L-Tyrosine:2-oxoglutarate aminotransferase (rxn00527_c0), EC 2.6.1.1, 2.6.1.57, 2.6.1.27
   2-Oxoglutarate + L-Tyrosine <-> L-Glutamate + p-hydroxyphenylpyruvate  (cytosol)
   Genes: CU928158_2_3543 or CU928158_2_3919 or CU928158_2_997

8. L-Cysteine:2-oxoglutarate aminotransferase (rxn00647_c0), EC 2.6.1.1, 2.6.1.57, 2.6.1.27
   2-Oxoglutarate + L-Cysteine <-> L-Glutamate + Mercaptopyruvate  (cytosol)
   Genes: CU928158_2_3543 or CU928158_2_3919 or CU928158_2_997

9. L-Cysteate:2-oxoglutarate aminotransferase (rxn01757_c0), EC 2.6.1.1, 2.6.1.57, 2.6.1.27
   2-Oxoglutarate + L-Cysteate <-> L-Glutamate + 3-Sulfopyruvate  (cytosol)
   Genes: CU928158_2_3543 or CU928158_2_3919 or CU928158_2_997

10. 3-Sulfino-L-alanine:2-oxoglutarate aminotransferase (rxn01906_c0), EC 2.6.1.1, 2.6.1.57, 2.6.1.27
   2-Oxoglutarate + 3-Sulfinoalanine <-> L-Glutamate + 3-Sulfinopyruvate  (cytosol)
   Genes: CU928158_2_3543 or CU928158_2_3919 or CU928158_2_997

11. 5-Hydroxy-L-tryptophan:2-oxoglutarate aminotransferase (rxn01947_c0), EC 2.6.1.1, 2.6.1.57, 2.6.1.27
   2-Oxoglutarate + 5-Hydroxy-L-tryptophan <-> L-Glutamate + 5-Hydroxyindolepyruvate  (cytosol)
   Genes: CU928158_2_3543 or CU928158_2_3919 or CU928158_2_997

12. L-erythro-4-Hydroxyglutamate:2-oxoglutarate aminotransferase (rxn15507_c0), EC 2.6.1.1, 2.6.1.57, 2.6.1.27
   2-Oxoglutarate + (2S,4R)-2-amino-4-hydroxypentanedioate <-> L-Glutamate + (2R)-2-hydroxy-4-oxopentanedioate  (cytosol)
   Genes: CU928158_2_3543 or CU928158_2_3919 or CU928158_2_997

13. L-arogenate:2-oxoglutarate aminotransferase (rxn01270_c0), EC 2.6.1.1, 2.6.1.57, 2.6.1.27
   Oxaloacetate + Pretyrosine <-> L-Aspartate + Prephenate  (cytosol)
   Genes: CU928158_2_3543 or CU928158_2_3919 or CU928158_2_997